Terpenoid backbone biosynthesis in Campylobacter jejuni subsp jejuni NW
Subsystem of AGORA2 Campylobacter jejuni subsp jejuni NW, a genome-scale metabolic model of Campylobacter jejuni subsp jejuni NW, version 2.01. It holds 15 reactions and 10 genes.

- Glyceraldehyde 3-phosphate + H+ + Pyruvate => CO2 + 1-deoxy-D-xylulose 5-phosphate in the cytosol. 1-deoxy-D-xylulose 5-phosphate synthase (EC 4.1.3.37), encoded by 1093788.3.1256.peg. MetaNetX MNXR55306.
- 1-deoxy-D-xylulose 5-phosphate + H+ + NADPH <=> 2-C-methyl-D-erythritol 4-phosphate + NADP+ in the cytosol. 1-deoxy-D-xylulose reductoisomerase, reversible (EC 1.1.1.267), encoded by KW1_RS06595 or WP_002867315.1. MetaNetX MNXR1818.
- 2-C-methyl-D-erythritol 4-phosphate + CTP + H+ => 4-(cytidine 5-diphospho)-2-C-methyl-D-erythritol + Diphosphate in the cytosol. 2-C-methyl-D-erythritol 4-phosphate cytidylyltransferase (EC 2.7.7.60), encoded by KW1_RS04130. MetaNetX MNXR69431.
- 4-(cytidine 5-diphospho)-2-C-methyl-D-erythritol + ATP => 2-phospho-4-(cytidine 5-diphospho)-2-C-methyl-D-erythritol + ADP + H+ in the cytosol. 4-(cytidine 5-diphospho)-2-C-methyl-D-erythritol kinase (EC 2.7.1.148), encoded by KW1_RS07560. MetaNetX MNXR1102.
- 2-phospho-4-(cytidine 5-diphospho)-2-C-methyl-D-erythritol => 2-C-methyl-D-erythritol 2,4-cyclodiphosphate + CMP in the cytosol. 2-C-methyl-D-erythritol 2,4-cyclodiphosphate synthase (EC 4.6.1.12), encoded by KW1_RS04130. MetaNetX MNXR3474.
- 2-C-methyl-D-erythritol 2,4-cyclodiphosphate + NADH => 1-hydroxy-2-methyl-2-(E)-butenyl 4-diphosphate + H2O + NAD+ in the cytosol. 2C-methyl-D-erythritol 2,4 cyclodiphosphate dehydratase (EC 1.17.7.1), encoded by KW1_RS03490. MetaNetX MNXR55700.
- 1-hydroxy-2-methyl-2-(E)-butenyl 4-diphosphate + H+ + NADH => Dimethylallyl diphosphate + H2O + NAD+ in the cytosol. 1-hydroxy-2-methyl-2-(E)-butenyl 4-diphosphate reductase (dmpp) (EC 1.17.1.2), encoded by KW1_RS05240 or WP_002867459.1. MetaNetX MNXR68731.
- 1-hydroxy-2-methyl-2-(E)-butenyl 4-diphosphate + H+ + NADPH <=> Dimethylallyl diphosphate + H2O + NADP+ in the cytosol. 4-hydroxy-3-methylbut-2-enyl diphosphate reductase (NADP), reversible (EC 1.17.1.2), encoded by WP_002867459.1 or KW1_RS05240. MetaNetX MNXR71767.
- Dimethylallyl diphosphate + Leachianone G <=> Diphosphate + Sophoraflavanone G in the cytosol. dimethylallyl-diphosphate:leachianone-G 2-dimethylallyltransferase, encoded by KW1_RS00690.
- 1-hydroxy-2-methyl-2-(E)-butenyl 4-diphosphate + H+ + NADH => H2O + Isopentenyl diphosphate + NAD+ in the cytosol. 1-hydroxy-2-methyl-2-(E)-butenyl 4-diphosphate reductase (ipdp) (EC 1.17.1.2), encoded by KW1_RS05240 or WP_002867459.1. MetaNetX MNXR55660.
- all-trans-Heptaprenyl diphosphate + Isopentenyl diphosphate => all-trans-Octaprenyl diphosphate + Diphosphate in the cytosol. all-trans-Heptaprenyltransferase (EC 2.5.1.90), no gene assigned. MetaNetX MNXR74518.
- all-trans-Hexaprenyl diphosphate + Isopentenyl diphosphate => all-trans-Heptaprenyl diphosphate + Diphosphate in the cytosol. trans-hexaprenyltranstransferase (EC 2.5.1.30), no gene assigned. MetaNetX MNXR69238.
- Farnesyl diphosphate + 3 Isopentenyl diphosphate => all-trans-Hexaprenyl diphosphate + 3 Diphosphate in the cytosol. Hexaprenyl-pyrophosphate-synthase (EC 2.5.1.83), no gene assigned. MetaNetX MNXR57406.
- 1-hydroxy-2-methyl-2-(E)-butenyl 4-diphosphate + H+ + NADPH => H2O + Isopentenyl diphosphate + NADP+ in the cytosol. isopentenyl-diphosphateNAD(P)+ oxidoreductase (EC 1.17.1.2), encoded by KW1_RS05240 or WP_002867459.1. MetaNetX MNXR57060.
- H2O + O2 + Prenyl-L-cysteine => L-cysteine + Hydrogen peroxide + Prenal in the cytosol. S-prenyl-L-cysteine:oxygen oxidoreductase, encoded by WP_002867723.1.

Genes: KW1_RS07560, KW1_RS05240, WP_002867459.1, KW1_RS06595, WP_002867315.1, 1093788.3.1256.peg, KW1_RS00690, KW1_RS03490, KW1_RS04130, WP_002867723.1